Generated from BioCyc Pathway/Genome Database (eriwitt/SBMLComp): VALSYN-PWY, BRANCHED-CHAIN-AA-SYN-PWY
Organism: an organism or community that the file does not name
3 reactions and 4 genes.
The model file names no subsystems; reactions are grouped by the subsystem or pathway that their identifiers have in BiGG, VMH, KEGG or MetaCyc, so a group may be only a fragment of its pathway.

reaction | equation | compartment | EC | gene rule | PMID
ACETOLACTREDUCTOISOM-RXN: (R)-2,3-Dihydroxy-3-methylbutanoate:NADP+ oxidoreductase (isomerizing) | (S)-2-acetolactate + NADPH + H+ -> (2R)-2,3-dihydroxy-3-methylbutanoate + NADP+ | CCO-CYTOSOL | 1.1.1.86 | (Sfum_2984) or (Sfum_3026) | -
DIHYDROXYISOVALDEHYDRAT-RXN: (R)-2,3-Dihydroxy-3-methylbutanoate hydro-lyase | (2R)-2,3-dihydroxy-3-methylbutanoate -> 3-methyl-2-oxobutanoate + H2O | CCO-CYTOSOL | 4.2.1.9 | Sfum_0356 | -
BRANCHED-CHAINAMINOTRANSFERVAL-RXN: L-Valine:2-oxoglutarate aminotransferase | L-glutamate + 3-methyl-2-oxobutanoate -> L-valine + 2-oxoglutarate | CCO-CYTOSOL | 2.6.1.42 | Sfum_3098 | -